One subsystem of CL_bin_27_pep (JianfengLiu1/Biohydrogen_GEMs_iMeta), a genome-scale metabolic model of an organism or community that the file does not name: 15 reactions and 3 genes.
The model file names no subsystems; reactions are grouped by the subsystem or pathway that their identifiers have in BiGG, VMH, KEGG or MetaCyc, so a group may be only a fragment of its pathway.

1. DATP:cytidine 5'-phosphotransferase, EC 2.7.1.48
   Cytidine + DATP → CMP + DADP + H+  (cytosol)
   Genes: CL_bin_27_GM001275

2. DATP:uridine 5'-phosphotransferase, EC 2.7.1.48
   DATP + Uridine → DADP + H+ + UMP  (cytosol)
   Genes: CL_bin_27_GM001275

3. DCMP deaminase, EC 3.5.4.12
   DCMP + H2O + H+ → DUMP + Ammonium  (cytosol)
   Genes: CL_bin_27_GM001623

4. DCTP:cytidine 5'-phosphotransferase, EC 2.7.1.48
   Cytidine + DCTP → CMP + DCDP + H+  (cytosol)
   Genes: CL_bin_27_GM001275

5. DCTP:uridine 5'-phosphotransferase, EC 2.7.1.48
   DCTP + Uridine → DCDP + H+ + UMP  (cytosol)
   Genes: CL_bin_27_GM001275

6. DGTP:cytidine 5'-phosphotransferase, EC 2.7.1.48
   Cytidine + DGTP → CMP + DGDP + H+  (cytosol)
   Genes: CL_bin_27_GM001275

7. DGTP:uridine 5'-phosphotransferase, EC 2.7.1.48
   DGTP + Uridine → DGDP + H+ + UMP  (cytosol)
   Genes: CL_bin_27_GM001275

8. DTTP:cytidine 5'-phosphotransferase, EC 2.7.1.48
   Cytidine + DTTP → CMP + DTDP + H+  (cytosol)
   Genes: CL_bin_27_GM001275

9. DTTP:uridine 5'-phosphotransferase, EC 2.7.1.48
   DTTP + Uridine → DTDP + H+ + UMP  (cytosol)
   Genes: CL_bin_27_GM001275

10. DUTP:cytidine 5'-phosphotransferase, EC 2.7.1.48
   Cytidine + DUTP ⇌ CMP + DUDP + H+  (cytosol)
   Genes: CL_bin_27_GM001275

11. DUTP:uridine 5'-phosphotransferase, EC 2.7.1.48
   DUTP + Uridine → DUDP + H+ + UMP  (cytosol)
   Genes: CL_bin_27_GM001275

12. ITP:cytidine 5'-phosphotransferase, EC 2.7.1.48
   Cytidine + ITP → CMP + H+ + IDP  (cytosol)
   Genes: CL_bin_27_GM000676 or CL_bin_27_GM001275

13. Uridine kinase (ITP:Uridine), EC 2.7.1.48
   ITP + Uridine → H+ + IDP + UMP  (cytosol)
   Genes: CL_bin_27_GM000676 or CL_bin_27_GM001275

14. UTP:cytidine 5'-phosphotransferase, EC 2.7.1.48
   Cytidine + UTP → CMP + H+ + UDP  (cytosol)
   Genes: CL_bin_27_GM001275

15. UTP:uridine 5'-phosphotransferase, EC 2.7.1.48
   Uridine + UTP → H+ + UDP + UMP  (cytosol)
   Genes: CL_bin_27_GM001275

Subsystem: Pyrimidine metabolism